Pathway: Metabolic pathways - Leptolyngbya sp. NIES-3755 (part 4 of 7)
KEGG pathway len01100
Organism: Leptolyngbya sp. NIES-3755 (Prokaryotes > Bacteria > Cyanobacteriota > Leptolyngbya)
Genes are placed on KEGG's reference pathway by orthology. The organism may not use every step.

## Riboflavin biosynthesis, plants and bacteria, GTP => riboflavin/FMN/FAD (module M00125, partly present)
(2) 2,5-Diamino-6-(5-phospho-D-ribosylamino)pyrimidin-4(3H)-one <=> 5-Amino-6-(5'-phosphoribosylamino)uracil. 2,5-Diamino-6-(5-phospho-D-ribosylamino)pyrimidin-4(3H)-one + H2O <=> 5-Amino-6-(5'-phosphoribosylamino)uracil + Ammonia (R03459, EC 3.5.4.26). Catalysed by diaminohydroxyphosphoribosylaminopyrimidine deaminase / 5-amino-6-(5-phosphoribosylamino)uracil reductase: LEP3755_10090.
(3) 5-Amino-6-(5'-phosphoribosylamino)uracil <=> 5-Amino-6-(5'-phospho-D-ribitylamino)uracil. 5-Amino-6-(5'-phospho-D-ribitylamino)uracil + NADP+ <=> 5-Amino-6-(5'-phosphoribosylamino)uracil + NADPH + H+ (R03458, EC 1.1.1.193). Catalysed by diaminohydroxyphosphoribosylaminopyrimidine deaminase / 5-amino-6-(5-phosphoribosylamino)uracil reductase: LEP3755_10090.
(4) 5-Amino-6-(5'-phospho-D-ribitylamino)uracil <=> 5-Amino-6-(1-D-ribitylamino)uracil. Reaction R07280. No gene is listed for this step.
(5) New starting compound: D-Ribulose 5-phosphate <=> L-3,4-Dihydroxybutan-2-one 4-phosphate. D-Ribulose 5-phosphate <=> L-3,4-Dihydroxybutan-2-one 4-phosphate + Formate (R07281, EC 4.1.99.12). Catalysed by 3,4-dihydroxy 2-butanone 4-phosphate synthase / GTP cyclohydrolase II: LEP3755_58580.
(6) 5-Amino-6-(1-D-ribitylamino)uracil + L-3,4-Dihydroxybutan-2-one 4-phosphate <=> 6,7-Dimethyl-8-(D-ribityl)lumazine. 5-Amino-6-(1-D-ribitylamino)uracil + L-3,4-Dihydroxybutan-2-one 4-phosphate <=> 6,7-Dimethyl-8-(D-ribityl)lumazine + 2 H2O + Orthophosphate (R04457, EC 2.5.1.78). Catalysed by 6,7-dimethyl-8-ribityllumazine synthase: LEP3755_16020.
(7) 6,7-Dimethyl-8-(D-ribityl)lumazine <=> Riboflavin. 2 6,7-Dimethyl-8-(D-ribityl)lumazine <=> Riboflavin + 5-Amino-6-(1-D-ribitylamino)uracil (R00066, EC 2.5.1.9). Catalysed by riboflavin synthase: LEP3755_30950.
(8) Riboflavin <=> FMN. ATP + Riboflavin <=> ADP + FMN (R00549, EC 2.7.1.26). Catalysed by riboflavin kinase / FMN adenylyltransferase: LEP3755_21990.
(9) FMN <=> FAD. ATP + FMN <=> Diphosphate + FAD (R00161, EC 2.7.7.2). Catalysed by riboflavin kinase / FMN adenylyltransferase: LEP3755_21990.

## Cobalamin biosynthesis, cobyrinate a,c-diamide => cobalamin (module M00122, partly present)
(1) Cob(II)yrinate a,c diamide <=> Adenosyl cobyrinate a,c diamide. 2 ATP + 2 Cob(II)yrinate a,c diamide + [Reduced NADPH---hemoprotein reductase] <=> 2 Triphosphate + 2 Adenosyl cobyrinate a,c diamide + [Oxidized NADPH---hemoprotein reductase] (R12184, EC 2.5.1.17). Catalysed by cob(I)alamin adenosyltransferase: LEP3755_54560; cob(I)alamin adenosyltransferase: LEP3755_50000, LEP3755_56080.
(2) Adenosyl cobyrinate a,c diamide <=> Adenosyl cobyrinate hexaamide. Adenosyl cobyrinate a,c diamide + 4 L-Glutamine + 4 ATP + 4 H2O <=> Adenosyl cobyrinate hexaamide + 4 L-Glutamate + 4 Orthophosphate + 4 ADP (R05225, EC 6.3.5.10). Catalysed by adenosylcobyric acid synthase: LEP3755_11220.
(3) Adenosyl cobyrinate hexaamide <=> Adenosyl cobinamide. ATP + Adenosyl cobyrinate hexaamide + (R)-1-Aminopropan-2-ol <=> ADP + Orthophosphate + Adenosyl cobinamide (R07302, EC 6.3.1.10). Catalysed by adenosylcobinamide-phosphate synthase: LEP3755_00800.
(4) Adenosyl cobinamide <=> Adenosyl cobinamide phosphate. Adenosyl cobinamide + ATP <=> Adenosyl cobinamide phosphate + ADP (R05221, EC 2.7.1.156). Catalysed by adenosylcobinamide kinase / adenosylcobinamide-phosphate guanylyltransferase: LEP3755_11970. Alternatively: Adenosyl cobinamide + GTP <=> Adenosyl cobinamide phosphate + GDP (R06558, EC 2.7.1.156). Catalysed by adenosylcobinamide kinase / adenosylcobinamide-phosphate guanylyltransferase: LEP3755_11970.
  Alternative to steps 3-4: Adenosyl cobyrinate hexaamide <=> Adenosyl cobinamide phosphate. Adenosyl cobyrinate hexaamide + D-1-Aminopropan-2-ol O-phosphate + ATP <=> Adenosyl cobinamide phosphate + ADP + Orthophosphate (R06529, EC 6.3.1.10). Catalysed by adenosylcobinamide-phosphate synthase: LEP3755_00800.
(5) Adenosyl cobinamide phosphate <=> Adenosine-GDP-cobinamide. Adenosyl cobinamide phosphate + GTP <=> Adenosine-GDP-cobinamide + Diphosphate (R05222, EC 2.7.7.62). Catalysed by adenosylcobinamide kinase / adenosylcobinamide-phosphate guanylyltransferase: LEP3755_11970.
(6) New starting compound: Dimethylbenzimidazole <=> N1-(5-Phospho-alpha-D-ribosyl)-5,6-dimethylbenzimidazole. Reaction R04148. No gene is listed for this step.
(7) N1-(5-Phospho-alpha-D-ribosyl)-5,6-dimethylbenzimidazole <=> alpha-Ribazole. Reaction R04594. No gene is listed for this step.
(8) Adenosine-GDP-cobinamide + alpha-Ribazole <=> Cobamide coenzyme. Cobamide coenzyme + GMP <=> Adenosine-GDP-cobinamide + alpha-Ribazole (R05223, EC 2.7.8.26). Catalysed by adenosylcobinamide-GDP ribazoletransferase: LEP3755_36720.

## Pimeloyl-ACP biosynthesis, BioC-BioH pathway, malonyl-ACP => pimeloyl-ACP (module M00572, partly present)
(1) Malonyl-[acyl-carrier protein] <=> Malonyl-[acp] methyl ester. Reaction R09543. No gene is listed for this step.
(2) Malonyl-[acp] methyl ester <=> 3-Ketoglutaryl-[acp] methyl ester. Malonyl-[acp] methyl ester + Malonyl-[acyl-carrier protein] <=> 3-Ketoglutaryl-[acp] methyl ester + CO2 + Acyl-carrier protein (R10115, EC 2.3.1.179). Catalysed by 3-oxoacyl-[acyl-carrier-protein] synthase II: LEP3755_08360, LEP3755_10920.
(3) 3-Ketoglutaryl-[acp] methyl ester <=> 3-Hydroxyglutaryl-[acp] methyl ester. 3-Ketoglutaryl-[acp] methyl ester + NADPH + H+ <=> 3-Hydroxyglutaryl-[acp] methyl ester + NADP+ (R10116, EC 1.1.1.100). Catalysed by 3-oxoacyl-[acyl-carrier protein] reductase: LEP3755_00200, LEP3755_13810.
(4) 3-Hydroxyglutaryl-[acp] methyl ester <=> Enoylglutaryl-[acp] methyl ester. 3-Hydroxyglutaryl-[acp] methyl ester <=> Enoylglutaryl-[acp] methyl ester + H2O (R10117, EC 4.2.1.59). Catalysed by 3-hydroxyacyl-[acyl-carrier-protein] dehydratase: LEP3755_29850.
(5) Enoylglutaryl-[acp] methyl ester <=> Glutaryl-[acp] methyl ester. Enoylglutaryl-[acp] methyl ester + NADPH + H+ <=> Glutaryl-[acp] methyl ester + NADP+ (R10118, EC 1.3.1.10). Catalysed by enoyl-[acyl-carrier protein] reductase I: LEP3755_58220.
(6) Glutaryl-[acp] methyl ester <=> 3-Ketopimeloyl-[acp] methyl ester. Glutaryl-[acp] methyl ester + Malonyl-[acyl-carrier protein] <=> 3-Ketopimeloyl-[acp] methyl ester + CO2 + Acyl-carrier protein (R10119, EC 2.3.1.179). Catalysed by 3-oxoacyl-[acyl-carrier-protein] synthase II: LEP3755_08360, LEP3755_10920.
(7) 3-Ketopimeloyl-[acp] methyl ester <=> 3-Hydroxypimeloyl-[acp] methyl ester. 3-Ketopimeloyl-[acp] methyl ester + NADPH + H+ <=> 3-Hydroxypimeloyl-[acp] methyl ester + NADP+ (R10120, EC 1.1.1.100). Catalysed by 3-oxoacyl-[acyl-carrier protein] reductase: LEP3755_00200, LEP3755_13810.
(8) 3-Hydroxypimeloyl-[acp] methyl ester <=> Enoylpimeloyl-[acp] methyl ester. 3-Hydroxypimeloyl-[acp] methyl ester <=> Enoylpimeloyl-[acp] methyl ester + H2O (R10121, EC 4.2.1.59). Catalysed by 3-hydroxyacyl-[acyl-carrier-protein] dehydratase: LEP3755_29850.
(9) Enoylpimeloyl-[acp] methyl ester <=> Pimeloyl-[acyl-carrier protein] methyl ester. Enoylpimeloyl-[acp] methyl ester + NADPH + H+ <=> Pimeloyl-[acyl-carrier protein] methyl ester + NADP+ (R10122, EC 1.3.1.10). Catalysed by enoyl-[acyl-carrier protein] reductase I: LEP3755_58220.
(10) Pimeloyl-[acyl-carrier protein] methyl ester <=> Pimeloyl-[acyl-carrier protein]. Reaction R09725. No gene is listed for this step.

## Heme biosynthesis, bacteria, glutamyl-tRNA => coproporphyrin III => heme (module M00926, partly present)
(1) L-Glutamyl-tRNA(Glu) <=> (S)-4-Amino-5-oxopentanoate. Reaction R04109 (LEP3755_08010), as in step 2 of module M00121.
(2) (S)-4-Amino-5-oxopentanoate <=> 5-Aminolevulinate. Reaction R02272 (LEP3755_28020), as in step 3 of module M00121.
(3) 5-Aminolevulinate <=> Porphobilinogen. Reaction R00036 (LEP3755_08760), as in step 4 of module M00121.
(4) Porphobilinogen <=> Hydroxymethylbilane. Reaction R00084 (LEP3755_45910), as in step 5 of module M00121.
(5) Hydroxymethylbilane <=> Uroporphyrinogen III. Reaction R03165 (LEP3755_15470), as in step 6 of module M00121.
(6) Uroporphyrinogen III <=> Coproporphyrinogen III. Reaction R03197 (LEP3755_13040), as in step 7 of module M00121.
(7) Coproporphyrinogen III <=> Coproporphyrin III. Coproporphyrinogen III + 3 Oxygen <=> Coproporphyrin III + 3 Hydrogen peroxide (R04178, EC 1.3.3.15). Catalysed by protoporphyrinogen/coproporphyrinogen III oxidase: LEP3755_47230.
(8) Coproporphyrin III <=> Fe-coproporphyrin III. Fe-coproporphyrin III + 2 H+ <=> Coproporphyrin III + Fe2+ (R11329, EC 4.99.1.9). Catalysed by protoporphyrin/coproporphyrin ferrochelatase: LEP3755_33670, LEP3755_42640.
(9) Fe-coproporphyrin III <=> Heme. Reaction R11522. No gene is listed for this step.

## Methionine biosynthesis, aspartate => homoserine => methionine (module M00017, partly present)
(1) L-Aspartate <=> 4-Phospho-L-aspartate. Reaction R00480 (LEP3755_06240), as in step 1 of module M00527.
(2) 4-Phospho-L-aspartate <=> L-Aspartate 4-semialdehyde. Reaction R02291 (LEP3755_25540), as in step 2 of module M00527.
(3) L-Aspartate 4-semialdehyde <=> L-Homoserine. Reaction R01773 (LEP3755_49670), as in step 3 of module M00018. Alternatively: Reaction R01775 (LEP3755_49670), as in step 3 of module M00018.
(4) L-Homoserine <=> O-Succinyl-L-homoserine. Succinyl-CoA + L-Homoserine <=> CoA + O-Succinyl-L-homoserine (R01777, EC 2.3.1.46). Catalysed by homoserine O-acetyltransferase/O-succinyltransferase: LEP3755_23500, LEP3755_41230.
(5) O-Succinyl-L-homoserine <=> L-Cystathionine. Reaction R03260. No gene is listed for this step.
(6) From the product of step 3: L-Homoserine <=> O-Phospho-L-homoserine. Reaction R01771 (LEP3755_48030), as in step 4 of module M00018.
(7) O-Phospho-L-homoserine <=> L-Cystathionine. Reaction R13363. No gene is listed for this step.
(8) L-Cystathionine <=> L-Homocysteine. Reaction R01286. No gene is listed for this step.
(9) L-Homocysteine <=> L-Methionine. 5-Methyltetrahydrofolate + L-Homocysteine <=> Tetrahydrofolate + L-Methionine (R00946, EC 2.1.1.13). Catalysed by 5-methyltetrahydrofolate--homocysteine methyltransferase: LEP3755_18470.

## Shikimate pathway, phosphoenolpyruvate + erythrose-4P => chorismate (module M00022, partly present)
(1) Phosphoenolpyruvate + D-Erythrose 4-phosphate <=> 2-Dehydro-3-deoxy-D-arabino-heptonate 7-phosphate. Phosphoenolpyruvate + D-Erythrose 4-phosphate + H2O <=> 2-Dehydro-3-deoxy-D-arabino-heptonate 7-phosphate + Orthophosphate (R01826, EC 2.5.1.54). Catalysed by 3-deoxy-7-phosphoheptulonate synthase: LEP3755_43680, LEP3755_53910.
(2) 2-Dehydro-3-deoxy-D-arabino-heptonate 7-phosphate <=> 3-Dehydroquinate. 2-Dehydro-3-deoxy-D-arabino-heptonate 7-phosphate <=> 3-Dehydroquinate + Orthophosphate (R03083, EC 4.2.3.4). Catalysed by 3-dehydroquinate synthase: LEP3755_10070.
(3) 3-Dehydroquinate <=> 3-Dehydroshikimate. 3-Dehydroquinate <=> 3-Dehydroshikimate + H2O (R03084, EC 4.2.1.10). Catalysed by 3-dehydroquinate dehydratase II: LEP3755_41540.
(4) 3-Dehydroshikimate <=> Shikimate. Reaction R02413. No gene is listed for this step.
(5) Shikimate <=> Shikimate 3-phosphate. ATP + Shikimate <=> ADP + Shikimate 3-phosphate (R02412, EC 2.7.1.71). Catalysed by shikimate kinase: LEP3755_17620.
(6) Shikimate 3-phosphate <=> 5-O-(1-Carboxyvinyl)-3-phosphoshikimate. Phosphoenolpyruvate + Shikimate 3-phosphate <=> Orthophosphate + 5-O-(1-Carboxyvinyl)-3-phosphoshikimate (R03460, EC 2.5.1.19). Catalysed by 3-phosphoshikimate 1-carboxyvinyltransferase: LEP3755_61970.
(7) 5-O-(1-Carboxyvinyl)-3-phosphoshikimate <=> Chorismate. 5-O-(1-Carboxyvinyl)-3-phosphoshikimate <=> Chorismate + Orthophosphate (R01714, EC 4.2.3.5). Catalysed by chorismate synthase: LEP3755_57060.

## De novo pyrimidine biosynthesis, glutamine (+ PRPP) => UMP (module M00051, partly present)
(1) L-Glutamine <=> Carbamoyl phosphate. Reaction R00575 (LEP3755_45430, LEP3755_09540), as in step 2 of module M00978.
(2) Carbamoyl phosphate <=> N-Carbamoyl-L-aspartate. Carbamoyl phosphate + L-Aspartate <=> Orthophosphate + N-Carbamoyl-L-aspartate (R01397, EC 2.1.3.2). Catalysed by aspartate carbamoyltransferase catalytic subunit: LEP3755_33890.
(3) N-Carbamoyl-L-aspartate <=> (S)-Dihydroorotate. (S)-Dihydroorotate + H2O <=> N-Carbamoyl-L-aspartate (R01993, EC 3.5.2.3). Catalysed by dihydroorotase: LEP3755_62290, LEP3755_62310.
(4) (S)-Dihydroorotate <=> Orotate. (S)-Dihydroorotate + Quinone <=> Orotate + Hydroquinone (R01868, EC 1.3.5.2). Catalysed by dihydroorotate dehydrogenase: LEP3755_17150.
(5) Orotate + 5-Phospho-alpha-D-ribose 1-diphosphate <=> Orotidine 5'-phosphate. Orotidine 5'-phosphate + Diphosphate <=> Orotate + 5-Phospho-alpha-D-ribose 1-diphosphate (R01870, EC 2.4.2.10). Catalysed by orotate phosphoribosyltransferase: LEP3755_42120.
(6) Orotidine 5'-phosphate <=> UMP. Orotidine 5'-phosphate <=> UMP + CO2 (R00965, EC 4.1.1.23). Catalysed by orotidine-5'-phosphate decarboxylase: LEP3755_08980.

## Thiamine biosynthesis, prokaryotes, AIR (+ DXP/glycine) => TMP/TPP (module M00895, partly present)
(1) Sulfur-carrier protein <=> Adenylyl-[sulfur-carrier protein]. Reaction R07459. No gene is listed for this step.
(2) Adenylyl-[sulfur-carrier protein] <=> Thiocarboxy-[sulfur-carrier protein]. Reaction R07461. No gene is listed for this step.
(3) New starting compound: Glycine <=> Iminoglycine. Glycine + Oxygen <=> Iminoglycine + Hydrogen peroxide (R07463, EC 1.4.3.19). Catalysed by glycine oxidase: LEP3755_17950.
(4) 1-Deoxy-D-xylulose 5-phosphate + Iminoglycine + Thiocarboxy-[sulfur-carrier protein] <=> 2-[(2R,5Z)-2-Carboxy-4-methylthiazol-5(2H)-ylidene]ethyl phosphate. 1-Deoxy-D-xylulose 5-phosphate + Iminoglycine + Thiocarboxy-[sulfur-carrier protein] <=> 2-[(2R,5Z)-2-Carboxy-4-methylthiazol-5(2H)-ylidene]ethyl phosphate + Sulfur-carrier protein + 2 H2O (R10247, EC 2.8.1.10). Catalysed by thiazole synthase: LEP3755_17990.
(5) 2-[(2R,5Z)-2-Carboxy-4-methylthiazol-5(2H)-ylidene]ethyl phosphate <=> 2-(2-Carboxy-4-methylthiazol-5-yl)ethyl phosphate. Reaction R09977. No gene is listed for this step.
(6) New starting compound: Aminoimidazole ribotide <=> 4-Amino-2-methyl-5-(phosphooxymethyl)pyrimidine. Aminoimidazole ribotide + S-Adenosyl-L-methionine <=> 4-Amino-2-methyl-5-(phosphooxymethyl)pyrimidine + 5'-Deoxyadenosine + L-Methionine + Formate + CO (R03472, EC 4.1.99.17). Catalysed by phosphomethylpyrimidine synthase: LEP3755_50980.
(7) 4-Amino-2-methyl-5-(phosphooxymethyl)pyrimidine <=> 4-Amino-5-hydroxymethyl-2-methylpyrimidine diphosphate. ATP + 4-Amino-2-methyl-5-(phosphooxymethyl)pyrimidine <=> ADP + 4-Amino-5-hydroxymethyl-2-methylpyrimidine diphosphate (R04509, EC 2.7.4.7). Catalysed by hydroxymethylpyrimidine/phosphomethylpyrimidine kinase: LEP3755_54730.
(8) 4-Amino-5-hydroxymethyl-2-methylpyrimidine diphosphate + 2-(2-Carboxy-4-methylthiazol-5-yl)ethyl phosphate <=> Thiamin monophosphate. 4-Amino-5-hydroxymethyl-2-methylpyrimidine diphosphate + 2-(2-Carboxy-4-methylthiazol-5-yl)ethyl phosphate <=> Thiamin monophosphate + Diphosphate + CO2 (R10712, EC 2.5.1.3). Catalysed by thiamine-phosphate pyrophosphorylase: LEP3755_49730.
(9) Thiamin monophosphate <=> Thiamin diphosphate. ATP + Thiamin monophosphate <=> ADP + Thiamin diphosphate (R00617, EC 2.7.4.16). Catalysed by thiamine-monophosphate kinase: LEP3755_42320.

## Purine degradation, xanthine => urea (module M00546, partly present)
(1) Xanthine <=> Urate. Reaction R02103 (LEP3755_32400, LEP3755_32410), as in step 7 of module M00958.
(2) Urate <=> 5-Hydroxyisourate. Urate + NADH + H+ + Oxygen <=> 5-Hydroxyisourate + NAD+ + H2O (R09514, EC 1.14.13.113). Catalysed by FAD-dependent urate hydroxylase: LEP3755_32360.
(3) 5-Hydroxyisourate <=> 5-Hydroxy-2-oxo-4-ureido-2,5-dihydro-1H-imidazole-5-carboxylate. 5-Hydroxyisourate + H2O <=> 5-Hydroxy-2-oxo-4-ureido-2,5-dihydro-1H-imidazole-5-carboxylate (R06601, EC 3.5.2.17). Catalysed by 5-hydroxyisourate hydrolase: LEP3755_21960.
(4) 5-Hydroxy-2-oxo-4-ureido-2,5-dihydro-1H-imidazole-5-carboxylate <=> (S)-Allantoin. 5-Hydroxy-2-oxo-4-ureido-2,5-dihydro-1H-imidazole-5-carboxylate <=> (S)-Allantoin + CO2 (R06604, EC 4.1.1.97). Catalysed by 2-oxo-4-hydroxy-4-carboxy-5-ureidoimidazoline decarboxylase: LEP3755_32350.
(5) (S)-Allantoin <=> Allantoate. (S)-Allantoin + H2O <=> Allantoate (R02425, EC 3.5.2.5). Catalysed by allantoinase: LEP3755_19060.
(6) Allantoate <=> Urea. Reaction R02422. No gene is listed for this step.

## Deoxyribonucleotide biosynthesis, ADP/GDP/CDP/UDP => dATP/dGTP/dCTP/dUTP (module M00053, partly present)
(1) ADP <=> dADP. Reaction R02017. No gene is listed for this step.
(2) dADP <=> dATP. ATP + dADP <=> ADP + dATP (R01137, EC 2.7.4.6). Catalysed by nucleoside-diphosphate kinase: LEP3755_55440.
(3) New starting compound: GDP <=> dGDP. Reaction R02019. No gene is listed for this step.
(4) dGDP <=> dGTP. ATP + dGDP <=> ADP + dGTP (R01857, EC 2.7.4.6). Catalysed by nucleoside-diphosphate kinase: LEP3755_55440.
(5) New starting compound: CDP <=> dCDP. Reaction R02024. No gene is listed for this step.
(6) dCDP <=> dCTP. ATP + dCDP <=> ADP + dCTP (R02326, EC 2.7.4.6). Catalysed by nucleoside-diphosphate kinase: LEP3755_55440.
(7) New starting compound: UDP <=> dUDP. Reaction R02018. No gene is listed for this step.
(8) dUDP <=> dUTP. ATP + dUDP <=> ADP + dUTP (R02331, EC 2.7.4.6). Catalysed by nucleoside-diphosphate kinase: LEP3755_55440.

## Pantothenate biosynthesis, valine/L-aspartate => pantothenate (module M00119, partly present)
(1) L-Valine <=> 3-Methyl-2-oxobutanoic acid. Reaction R01214 (LEP3755_08730, LEP3755_58350), as in step 5 of module M00019.
(2) 3-Methyl-2-oxobutanoic acid <=> 2-Dehydropantoate. 5,10-Methylenetetrahydrofolate + 3-Methyl-2-oxobutanoic acid + H2O <=> Tetrahydrofolate + 2-Dehydropantoate (R01226, EC 2.1.2.11). Catalysed by 3-methyl-2-oxobutanoate hydroxymethyltransferase: LEP3755_37790.
(3) 2-Dehydropantoate <=> (R)-Pantoate. (R)-Pantoate + NADP+ <=> 2-Dehydropantoate + NADPH + H+ (R02472, EC 1.1.1.169). Catalysed by 2-dehydropantoate 2-reductase: LEP3755_27760.
(4) New starting compound: L-Aspartate <=> beta-Alanine. Reaction R00489. No gene is listed for this step.
(5) (R)-Pantoate + beta-Alanine <=> Pantothenate. ATP + (R)-Pantoate + beta-Alanine <=> AMP + Diphosphate + Pantothenate (R02473, EC 6.3.2.1). Catalysed by pantoate ligase / CMP/dCMP kinase: LEP3755_18650.

## Pyrimidine deoxyribonucleotide biosynthesis, UDP => dTTP (module M00938, partly present)
(1) UDP <=> dUDP. Reaction R02018. No gene is listed for this step.
(2) dUDP <=> dUTP. Reaction R02331 (LEP3755_55440), as in step 8 of module M00053.
(3) dUTP <=> dUMP. Reaction R02100. No gene is listed for this step.
(4) dUMP <=> dTMP. 5,10-Methylenetetrahydrofolate + dUMP + NADPH + H+ <=> Tetrahydrofolate + dTMP + NADP+ (R06613, EC 2.1.1.148). Catalysed by thymidylate synthase (FAD): LEP3755_49950.
(5) dTMP <=> dTDP. ATP + dTMP <=> ADP + dTDP (R02094, EC 2.7.4.9). Catalysed by dTMP kinase: LEP3755_24360.
(6) dTDP <=> dTTP. ATP + dTDP <=> ADP + dTTP (R02093, EC 2.7.4.6). Catalysed by nucleoside-diphosphate kinase: LEP3755_55440.

## Phenylalanine biosynthesis, chorismate => phenylpyruvate => phenylalanine (module M00024, partly present)
(1) Chorismate <=> Prephenate (R01715, EC 5.4.99.5). Catalysed by chorismate mutase: LEP3755_50500.
(2) Prephenate <=> Phenylpyruvate. Prephenate <=> Phenylpyruvate + H2O + CO2 (R01373, EC 4.2.1.51). Catalysed by prephenate dehydratase: LEP3755_25430.
(3) Phenylpyruvate <=> L-Phenylalanine. L-Phenylalanine + 2-Oxoglutarate <=> Phenylpyruvate + L-Glutamate (R00694, EC 2.6.1.1, 2.6.1.9). Catalysed by aspartate aminotransferase: LEP3755_41790; histidinol-phosphate aminotransferase: LEP3755_18220, LEP3755_23550.

## Methionine degradation (module M00035, partly present)
(1) L-Methionine <=> S-Adenosyl-L-methionine. Orthophosphate + Diphosphate + S-Adenosyl-L-methionine <=> ATP + L-Methionine + H2O (R00177, EC 2.5.1.6). Catalysed by S-adenosylmethionine synthetase: LEP3755_27440.
(2) S-Adenosyl-L-methionine <=> S-Adenosyl-L-homocysteine. S-Adenosyl-L-methionine + DNA cytosine <=> S-Adenosyl-L-homocysteine + 5-Methylcytosine in DNA (R04858, EC 2.1.1.37). Catalysed by DNA (cytosine-5)-methyltransferase 1: LEP3755_56840.
(3) S-Adenosyl-L-homocysteine <=> L-Homocysteine. S-Adenosyl-L-homocysteine + H2O <=> Adenosine + L-Homocysteine (R00192, EC 3.13.2.1). Catalysed by adenosylhomocysteinase: LEP3755_61690.
(4) L-Serine + L-Homocysteine <=> L-Cystathionine. Reaction R01290. No gene is listed for this step.

## Polyamine biosynthesis, arginine => agmatine => putrescine => spermidine (module M00133, partly present)
(1) L-Arginine <=> Agmatine. L-Arginine <=> Agmatine + CO2 (R00566, EC 4.1.1.19). Catalysed by arginine decarboxylase: LEP3755_55450.
(2) Agmatine <=> Putrescine. Agmatine + H2O <=> Putrescine + Urea (R01157, EC 3.5.3.11). Catalysed by agmatinase: LEP3755_20110.
(3) New starting compound: S-Adenosyl-L-methionine <=> S-Adenosylmethioninamine. S-Adenosyl-L-methionine + H+ <=> S-Adenosylmethioninamine + CO2 (R00178, EC 4.1.1.50). Catalysed by S-adenosylmethionine decarboxylase: LEP3755_50740.
(4) S-Adenosylmethioninamine + Putrescine <=> Spermidine. Reaction R01920. No gene is listed for this step.

## ADP-LDmanHep biosynthesis, sedoheptulose-7P => ADP-LDmanHep (module M00064, partly present)
(1) Sedoheptulose 7-phosphate <=> D-glycero-beta-D-manno-Heptose 7-phosphate. Reaction R05645. No gene is listed for this step.
(2) D-glycero-beta-D-manno-Heptose 7-phosphate <=> D-glycero-beta-D-manno-Heptose 1,7-bisphosphate. ATP + D-glycero-beta-D-manno-Heptose 7-phosphate <=> ADP + D-glycero-beta-D-manno-Heptose 1,7-bisphosphate (R05646, EC 2.7.1.167). Catalysed by D-glycero-beta-D-manno-heptose-7-phosphate kinase: LEP3755_36990.
(3) D-glycero-beta-D-manno-Heptose 1,7-bisphosphate <=> D-glycero-beta-D-manno-Heptose 1-phosphate. D-glycero-beta-D-manno-Heptose 1,7-bisphosphate + H2O <=> D-glycero-beta-D-manno-Heptose 1-phosphate + Orthophosphate (R05647, EC 3.1.3.82). Catalysed by D-glycero-D-manno-heptose 1,7-bisphosphate phosphatase: LEP3755_15760.
(4) D-glycero-beta-D-manno-Heptose 1-phosphate <=> ADP-D-glycero-beta-D-manno-heptose. ATP + D-glycero-beta-D-manno-Heptose 1-phosphate <=> Diphosphate + ADP-D-glycero-beta-D-manno-heptose (R05644, EC 2.7.7.70). Catalysed by D-glycero-beta-D-manno-heptose 1-phosphate adenylyltransferase: LEP3755_54780.
(5) ADP-D-glycero-beta-D-manno-heptose <=> ADP-L-glycero-beta-D-manno-heptose. Reaction R05176. No gene is listed for this step.

## C1-unit interconversion, prokaryotes (module M00140, partly present)
(1) Tetrahydrofolate <=> 5,10-Methylenetetrahydrofolate. 5,10-Methylenetetrahydrofolate + Glycine + H2O <=> Tetrahydrofolate + L-Serine (R00945, EC 2.1.2.1). Catalysed by glycine hydroxymethyltransferase: LEP3755_41580.
(2) 5,10-Methylenetetrahydrofolate <=> 5,10-Methenyltetrahydrofolate. 5,10-Methylenetetrahydrofolate + NADP+ <=> 5,10-Methenyltetrahydrofolate + NADPH (R01220, EC 1.5.1.5). Catalysed by methylenetetrahydrofolate dehydrogenase (NADP+) / methenyltetrahydrofolate cyclohydrolase: LEP3755_22700.
(3) 5,10-Methenyltetrahydrofolate <=> 10-Formyltetrahydrofolate. 5,10-Methenyltetrahydrofolate + H2O <=> 10-Formyltetrahydrofolate + H+ (R01655, EC 3.5.4.9). Catalysed by methylenetetrahydrofolate dehydrogenase (NADP+) / methenyltetrahydrofolate cyclohydrolase: LEP3755_22700.
(4) 10-Formyltetrahydrofolate <=> Tetrahydrofolate. Reaction R00943. No gene is listed for this step.

## Isoleucine biosynthesis, pyruvate => 2-oxobutanoate (module M00535, partly present)
(1) Pyruvate <=> (R)-2-Methylmalate. Reaction R07399. No gene is listed for this step.
(2) (R)-2-Methylmalate <=> 2-Methylmaleate. (R)-2-Methylmalate <=> 2-Methylmaleate + H2O (R03896, EC 4.2.1.35). Catalysed by 3-isopropylmalate/(R)-2-methylmalate dehydratase large subunit: LEP3755_48080; 3-isopropylmalate/(R)-2-methylmalate dehydratase small subunit: LEP3755_45320.
(3) 2-Methylmaleate <=> D-erythro-3-Methylmalate. 2-Methylmaleate + H2O <=> D-erythro-3-Methylmalate (R03898, EC 4.2.1.35). Catalysed by 3-isopropylmalate/(R)-2-methylmalate dehydratase large subunit: LEP3755_48080; 3-isopropylmalate/(R)-2-methylmalate dehydratase small subunit: LEP3755_45320.
(4) D-erythro-3-Methylmalate <=> 2-Oxobutanoate. 2-Oxobutanoate + CO2 + NADH + H+ <=> D-erythro-3-Methylmalate + NAD+ (R00994, EC 1.1.1.85). Catalysed by 3-isopropylmalate dehydrogenase: LEP3755_54380.

## Thiamine salvage pathway, HMP/HET => TMP (module M00899, partly present)
(1) 5-(2-Hydroxyethyl)-4-methylthiazole <=> 4-Methyl-5-(2-phosphooxyethyl)thiazole. Reaction R04448. No gene is listed for this step.
(2) New starting compound: 4-Amino-5-hydroxymethyl-2-methylpyrimidine <=> 4-Amino-2-methyl-5-(phosphooxymethyl)pyrimidine. ATP + 4-Amino-5-hydroxymethyl-2-methylpyrimidine <=> ADP + 4-Amino-2-methyl-5-(phosphooxymethyl)pyrimidine (R03471, EC 2.7.1.49). Catalysed by hydroxymethylpyrimidine/phosphomethylpyrimidine kinase: LEP3755_54730.
(3) 4-Amino-2-methyl-5-(phosphooxymethyl)pyrimidine <=> 4-Amino-5-hydroxymethyl-2-methylpyrimidine diphosphate. Reaction R04509 (LEP3755_54730), as in step 7 of module M00895.
(4) 4-Amino-5-hydroxymethyl-2-methylpyrimidine diphosphate + 4-Methyl-5-(2-phosphooxyethyl)thiazole <=> Thiamin monophosphate. 4-Amino-5-hydroxymethyl-2-methylpyrimidine diphosphate + 4-Methyl-5-(2-phosphooxyethyl)thiazole <=> Diphosphate + Thiamin monophosphate (R03223, EC 2.5.1.3). Catalysed by thiamine-phosphate pyrophosphorylase: LEP3755_49730.

## Triacylglycerol biosynthesis (module M00089, partly present)
(1) sn-Glycerol 3-phosphate <=> 1-Acyl-sn-glycerol 3-phosphate. Reaction R00851. No gene is listed for this step.
(2) 1-Acyl-sn-glycerol 3-phosphate <=> Phosphatidate. Phosphatidate + CoA <=> 1-Acyl-sn-glycerol 3-phosphate + Acyl-CoA (R02241, EC 2.3.1.51). Catalysed by 1-acyl-sn-glycerol-3-phosphate acyltransferase: LEP3755_19870, LEP3755_48810.
(3) Phosphatidate <=> 1,2-Diacyl-sn-glycerol. Reaction R02239. No gene is listed for this step.
(4) 1,2-Diacyl-sn-glycerol <=> Triacylglycerol. Triacylglycerol + CoA <=> 1,2-Diacyl-sn-glycerol + Acyl-CoA (R02251, EC 2.3.1.20). Catalysed by diacylglycerol/phytol O-acyltransferase: LEP3755_38580.

## Glycogen degradation, glycogen => glucose-6P (module M00855, partly present)
(1) Starch <=> D-Glucose 1-phosphate. Starch + Orthophosphate <=> Amylose + D-Glucose 1-phosphate (R02111, EC 2.4.1.1). Catalysed by glycogen phosphorylase: LEP3755_17790, LEP3755_21010; 4-alpha-glucanotransferase: LEP3755_12340, LEP3755_51980.
(2) D-Glucose 1-phosphate <=> D-Glucose 6-phosphate (R08639, EC 5.4.2.2). Catalysed by phosphoglucomutase: LEP3755_62020.

## UDP-Xyl/L-Ara biosynthesis, UDP-Glc => UDP-Xyl => UDP-L-Ala (module M00997, partly present)
(1) UDP-glucose <=> UDP-glucuronate. UDP-glucose + H2O + 2 NAD+ <=> UDP-glucuronate + 2 NADH + 2 H+ (R00286, EC 1.1.1.22). Catalysed by UDPglucose 6-dehydrogenase: LEP3755_01510, LEP3755_05720.
(2) UDP-glucuronate <=> UDP-D-xylose. UDP-glucuronate <=> UDP-D-xylose + CO2 (R01384, EC 4.1.1.35). Catalysed by UDP-glucuronate decarboxylase: LEP3755_01500, LEP3755_05730.
(3) UDP-D-xylose <=> UDP-L-arabinose. Reaction R01473. No gene is listed for this step.

## Further reactions
  trans,trans-Farnesyl diphosphate <=> Presqualene diphosphate. 2 trans,trans-Farnesyl diphosphate <=> Diphosphate + Presqualene diphosphate (R00702, EC 2.5.1.21). Catalysed by farnesyl-diphosphate farnesyltransferase: LEP3755_22020.
  Presqualene diphosphate <=> Squalene. Presqualene diphosphate + NADPH + H+ <=> Diphosphate + Squalene + NADP+ (R02872, EC 2.5.1.21). Catalysed by farnesyl-diphosphate farnesyltransferase: LEP3755_22020.
  2-Hydroxymuconate <=> gamma-Oxalocrotonate (R03966, EC 5.3.2.6). Catalysed by 4-oxalocrotonate tautomerase: LEP3755_29140, LEP3755_58920.
  2-Hydroxy-5-methyl-cis,cis-muconate <=> 2-Oxo-5-methyl-cis-muconate (R05389, EC 5.3.2.6). Catalysed by 4-oxalocrotonate tautomerase: LEP3755_29140, LEP3755_58920.
  3-Oxo-OPC8-CoA <=> OPC6-CoA. OPC6-CoA + Acetyl-CoA <=> CoA + 3-Oxo-OPC8-CoA (R07891, EC 2.3.1.16). Catalysed by acetyl-CoA acyltransferase: LEP3755_29170.
  3-Oxo-OPC6-CoA <=> OPC4-CoA. OPC4-CoA + Acetyl-CoA <=> CoA + 3-Oxo-OPC6-CoA (R07895, EC 2.3.1.16). Catalysed by acetyl-CoA acyltransferase: LEP3755_29170.
  3-Oxo-OPC4-CoA <=> (+)-7-Isojasmonic acid CoA. (+)-7-Isojasmonic acid CoA + Acetyl-CoA <=> CoA + 3-Oxo-OPC4-CoA (R07899, EC 2.3.1.16). Catalysed by acetyl-CoA acyltransferase: LEP3755_29170.
  Pyruvate <=> Phosphoenolpyruvate. ATP + Pyruvate + H2O <=> AMP + Phosphoenolpyruvate + Orthophosphate (R00199, EC 2.7.9.2). Catalysed by pyruvate, water dikinase: LEP3755_33570, LEP3755_38150.
  2-Oxoglutarate <=> L-Glutamate. L-Glutamate + NADP+ + H2O <=> 2-Oxoglutarate + Ammonia + NADPH + H+ (R00248, EC 1.4.1.13, 1.4.1.4). Catalysed by glutamate dehydrogenase (NADP+): LEP3755_22520; glutamate synthase (NADPH) small chain: LEP3755_14610.
  5'-Methylthioadenosine <=> 5-Methylthio-D-ribose. 5'-Methylthioadenosine + H2O <=> Adenine + 5-Methylthio-D-ribose (R01401, EC 3.2.2.9). Catalysed by adenosylhomocysteine nucleosidase: LEP3755_29890.
  5'-Methylthioadenosine <=> S-Methyl-5-thio-D-ribose 1-phosphate. 5'-Methylthioadenosine + Orthophosphate <=> Adenine + S-Methyl-5-thio-D-ribose 1-phosphate (R01402, EC 2.4.2.28). Catalysed by 5'-methylthioadenosine phosphorylase: LEP3755_11720; purine-nucleoside/S-methyl-5'-thioadenosine phosphorylase / adenosine deaminase: LEP3755_47640.
  S-Methyl-5-thio-D-ribose 1-phosphate <=> S-Methyl-5-thio-D-ribulose 1-phosphate (R04420, EC 5.3.1.23). Catalysed by methylthioribose-1-phosphate isomerase: LEP3755_49870.
  2-Hydroxy-3-keto-5-methylthiopentenyl-1-phosphate <=> 1,2-Dihydroxy-5-(methylthio)pent-1-en-3-one. 2-Hydroxy-3-keto-5-methylthiopentenyl-1-phosphate + H2O <=> 1,2-Dihydroxy-5-(methylthio)pent-1-en-3-one + Orthophosphate (R07394, EC 3.1.3.87). Catalysed by 2-hydroxy-3-keto-5-methylthiopentenyl-1-phosphate phosphatase: LEP3755_51620.
  trans-Anhydromevalonate 5-phosphate <=> Isopentenyl phosphate. trans-Anhydromevalonate 5-phosphate <=> Isopentenyl phosphate + CO2 (R12895, EC 4.1.1.126). Catalysed by flavin prenyltransferase: LEP3755_13480.
  (5S,6S)-6-Amino-5-hydroxycyclohexa-1,3-diene-1-carboxylate <=> (1R,6S)-6-Amino-5-oxocyclohex-2-ene-1-carboxylate (R09707, EC 5.3.3.17). Catalysed by trans-2,3-dihydro-3-hydroxyanthranilate isomerase: LEP3755_12730.
  Dolichyl phosphate D-mannose + [Protein]-L-serine <=> (Man)1 (Ser/Thr)1. Dolichyl phosphate D-mannose + [Protein]-L-serine <=> Dolichyl phosphate + G13027 (R07620, EC 2.4.1.109). Catalysed by dolichyl-phosphate-mannose-protein mannosyltransferase: LEP3755_00890.
  5-Oxopentanoate <=> Glutarate. 5-Oxopentanoate + NAD+ + H2O <=> Glutarate + NADH + H+ (R02401, EC 1.2.1.20). Catalysed by succinate-semialdehyde dehydrogenase / glutarate-semialdehyde dehydrogenase: LEP3755_02320.
  UDP-N-acetyl-alpha-D-glucosamine <=> UDP-3-O-(3-hydroxytetradecanoyl)-N-acetylglucosamine. (3R)-3-Hydroxytetradecanoyl-[acyl-carrier protein] + UDP-N-acetyl-alpha-D-glucosamine <=> Acyl-carrier protein + UDP-3-O-(3-hydroxytetradecanoyl)-N-acetylglucosamine (R04567, EC 2.3.1.129). Catalysed by UDP-N-acetylglucosamine acyltransferase: LEP3755_29840.
  UDP-3-O-(3-hydroxytetradecanoyl)-N-acetylglucosamine <=> UDP-3-O-(3-hydroxytetradecanoyl)-D-glucosamine. UDP-3-O-(3-hydroxytetradecanoyl)-N-acetylglucosamine + H2O <=> UDP-3-O-(3-hydroxytetradecanoyl)-D-glucosamine + Acetate (R04587, EC 3.5.1.108). Catalysed by UDP-3-O-[3-hydroxymyristoyl] N-acetylglucosamine deacetylase: LEP3755_29860.
